# Tryptophan metabolism - Pseudomonas sp. SD17-1
KEGG pathway psdd00380
Organism: Pseudomonas sp. SD17-1 (Prokaryotes > Bacteria > other Gammaproteobacteria > Pseudomonas)
The steps and any description are KEGG's general ones. This genome's genes are matched to them by orthology.
Only part of this genome's gene assignments is listed here.
Class: Metabolism > Amino acid metabolism

Reactions:
3-Hydroxyanthranilate => Cinnavalininate. 2 3-Hydroxyanthranilate + 4 Oxygen <=> Cinnavalininate + 2 Superoxide + 2 Hydrogen peroxide + 2 H+ (R02670, EC 1.11.1.21). Catalysed by catalase-peroxidase: katG (N0B28_10075).
2-Oxoadipate => Glutaryl-CoA. 2-Oxoadipate + CoA + NAD+ <=> Glutaryl-CoA + CO2 + NADH + H+ (R01933, EC 1.2.1.-). Catalysed by dihydrolipoyl dehydrogenase: lpdA (N0B28_07725), lpdA (N0B28_08845), lpdA (N0B28_26120); 2-oxoglutarate dehydrogenase E2 component (dihydrolipoamide succinyltransferase): odhB (N0B28_08840).
Crotonoyl-CoA => (S)-3-Hydroxybutanoyl-CoA. (S)-3-Hydroxybutanoyl-CoA <=> Crotonoyl-CoA + H2O (R03026, EC 4.2.1.17). Catalysed by 3-hydroxyacyl-CoA dehydrogenase / enoyl-CoA hydratase / 3-hydroxybutyryl-CoA epimerase / enoyl-CoA isomerase: fadB (N0B28_17985).
(S)-3-Hydroxybutanoyl-CoA => Acetoacetyl-CoA. (S)-3-Hydroxybutanoyl-CoA + NAD+ <=> Acetoacetyl-CoA + NADH + H+ (R01975, EC 1.1.1.35). Catalysed by 3-hydroxyacyl-CoA dehydrogenase / enoyl-CoA hydratase / 3-hydroxybutyryl-CoA epimerase / enoyl-CoA isomerase: fadB.
